v4.1.2 (Halion1/dFBA-Y.lipo): Glycerophospholipid metabolism
Organism: Yarrowia lipolytica
46 reactions and 30 genes.

1. CDP-diacylglycerol synthase, EC 2.7.7.41
   CTP + H+ + phosphatidate <=> diphosphate + CDP-diacylglycerol  (mitochondrial membrane)
   Genes: YALI0E14443g
   Note: Reaction included due to bidirectional BLAST with S. cerevisiae gene, collapsed lipid metabolism

2. cardiolipin synthase, EC 2.7.8.-
   CDP-diacylglycerol + phosphatidylglycerol => H+ + CMP + cardiolipin  (mitochondrial membrane)
   Genes: YALI0F23837g
   Note: Reaction included due to bidirectional BLAST with S. cerevisiae gene, collapsed lipid metabolism

3. CL phospholipase, EC 3.5.1.-
   H2O + cardiolipin => H+ + monolysocardiolipin + fatty acid  (mitochondrial membrane)
   Genes: YALI0D17842g
   Evidence: PMID 22345606
   Note: Reaction included due to bidirectional BLAST with S. cerevisiae gene, collapsed lipid metabolism

4. MLCL:PC acyltransferase, EC 2.3.1.23
   phosphatidylcholine + monolysocardiolipin <=> cardiolipin + 1-acylglycerophosphocholine  (mitochondrial membrane)
   Genes: YALI0C14036g
   Evidence: PMID 22345606
   Note: Reaction included due to bidirectional BLAST with S. cerevisiae gene, collapsed lipid metabolism

5. phosphatidylglycerolphosphate synthase, EC 2.7.8.5
   glycerol 3-phosphate + CDP-diacylglycerol => H+ + CMP + 3-(3-sn-phosphatidyl)-sn-glycerol 1-phosphate  (mitochondrial membrane)
   Genes: YALI0E14102g
   Note: Reaction included due to bidirectional BLAST with S. cerevisiae gene, collapsed lipid metabolism

6. PGP phosphatase, EC 3.1.3.27
   H2O + 3-(3-sn-phosphatidyl)-sn-glycerol 1-phosphate => phosphate + phosphatidylglycerol  (mitochondrial membrane)
   Genes: YALI0A14157g
   Evidence: PMID 22345606
   Note: Reaction included due to bidirectional BLAST with S. cerevisiae gene, collapsed lipid metabolism

7. PG phospholipase C, EC 3.1.4.-
   H2O + phosphatidylglycerol => H+ + glycerol 3-phosphate + diglyceride  (mitochondrial membrane)
   Genes: YALI0F08217g
   Evidence: PMID 22345606
   Note: Reaction included due to bidirectional BLAST with S. cerevisiae gene, collapsed lipid metabolism

8. choline/ethanolaminephosphotransferase, EC 2.7.8.1
   CDP-ethanolamine + diglyceride => H+ + CMP + phosphatidylethanolamine  (endoplasmic reticulum membrane)
   Genes: YALI0C10989g
   Note: Reaction included due to bidirectional BLAST with S. cerevisiae gene, collapsed lipid metabolism

9. phosphatidylethanolamine methyltransferase, EC 2.1.1.17
   S-adenosyl-L-methionine + phosphatidylethanolamine => H+ + S-adenosyl-L-homocysteine + phosphatidyl-N-methylethanolamine  (endoplasmic reticulum membrane)
   Genes: YALI0E06061g or YALI0E12441g
   Note: Reaction included due to bidirectional BLAST with S. cerevisiae gene, collapsed lipid metabolism

10. phospholipid methyltransferase, EC 2.1.1.71
   S-adenosyl-L-methionine + phosphatidyl-N-methylethanolamine => H+ + S-adenosyl-L-homocysteine + phosphatidyl-N,N-dimethylethanolamine  (endoplasmic reticulum membrane)
   Genes: YALI0E12441g
   Note: Reaction included due to bidirectional BLAST with S. cerevisiae gene, collapsed lipid metabolism

11. phospholipid methyltransferase, EC 2.1.1.71
   S-adenosyl-L-methionine + phosphatidyl-N,N-dimethylethanolamine => H+ + S-adenosyl-L-homocysteine + phosphatidylcholine  (endoplasmic reticulum membrane)
   Genes: YALI0E12441g
   Note: Reaction included due to bidirectional BLAST with S. cerevisiae gene, collapsed lipid metabolism

12. PC phospholipase B, EC 3.1.1.5
   H2O + phosphatidylcholine => H+ + 1-acylglycerophosphocholine + fatty acid  (endoplasmic reticulum membrane)
   Genes: YALI0B11044g
   Evidence: PMID 22345606
   Note: Reaction included due to bidirectional BLAST with S. cerevisiae gene, collapsed lipid metabolism

13. LPC phospholipase B, EC 3.1.1.5
   H2O + 1-acylglycerophosphocholine => H+ + sn-glycero-3-phosphocholine + fatty acid  (endoplasmic reticulum membrane)
   Genes: YALI0B11044g
   Evidence: PMID 22345606
   Note: Reaction included due to bidirectional BLAST with S. cerevisiae gene, collapsed lipid metabolism

14. cholinephosphotransferase, EC 2.7.8.2
   CDP-choline + diglyceride => H+ + CMP + phosphatidylcholine  (endoplasmic reticulum membrane)
   Genes: YALI0C10989g
   Note: Reaction included due to bidirectional BLAST with S. cerevisiae gene, collapsed lipid metabolism

15. ethanolamine kinase, EC 2.7.1.32, 2.7.1.82
   ATP + ethanolamine => ADP + H+ + O-phosphoethanolamine  (cytoplasm)
   Genes: YALI0E16907g
   Evidence: PMID 9506987
   Note: Reaction included due to orthology with S. cerevisiae gene, added by getModelFromHomology

16. phosphoethanolamine cytidyltransferase, EC 2.7.7.14
   CTP + H+ + O-phosphoethanolamine => CDP-ethanolamine + diphosphate  (cytoplasm)
   Genes: YALI0C06303g
   Note: Reaction included due to orthology with S. cerevisiae gene, added by getModelFromHomology

17. glycerol-3-phosphate dehydrogenase (NAD), EC 1.1.1.8
   dihydroxyacetone phosphate + H+ + NADH => glycerol 3-phosphate + NAD  (cytoplasm)
   Genes: YALI0B02948g
   Evidence: PMID 8196651
   Note: Reaction included due to orthology and bidirectional BLAST with S. cerevisiae gene, added by getModelFromHomology

18. glycerol-3-phosphate/dihydroxyacetone phosphate acyltransferase, EC 2.3.1.42
   dihydroxyacetone phosphate + acyl-CoA => CoA + acylglycerone phosphate  (endoplasmic reticulum membrane)
   Genes: YALI0C00209g
   Note: Reaction included due to bidirectional BLAST with S. cerevisiae gene, collapsed lipid metabolism

19. glycerol-3-phosphate/dihydroxyacetone phosphate acyltransferase, EC 2.3.1.42
   dihydroxyacetone phosphate + acyl-CoA => CoA + acylglycerone phosphate  (lipid particle)
   Genes: YALI0C00209g
   Note: Reaction included due to bidirectional BLAST with S. cerevisiae gene, collapsed lipid metabolism

20. acyldihydroxyacetonephosphate reductase
   H+ + NADPH + acylglycerone phosphate <=> NADP(+) + 1-acyl-sn-glycerol 3-phosphate  (lipid particle)
   Note: Reaction curated by previous model reconstruction (iNL895, iYL619_PCP, etc.)

21. glycerol-3-phosphate/dihydroxyacetone phosphate acyltransferase, EC 2.3.1.15
   glycerol 3-phosphate + acyl-CoA => CoA + 1-acyl-sn-glycerol 3-phosphate  (endoplasmic reticulum membrane)
   Genes: YALI0C00209g
   Note: Reaction included due to bidirectional BLAST with S. cerevisiae gene, collapsed lipid metabolism

22. glycerophosphodiester phosphodiesterase (glycerophosphocholine), EC 3.1.4.46
   H2O + sn-glycero-3-phosphocholine => choline + glycerol 3-phosphate + H+  (cytoplasm)
   Genes: YALI0E32791g
   Evidence: PMID 16141200
   Note: Reaction included due to orthology with S. cerevisiae gene, added by getModelFromHomology

23. choline kinase, EC 2.7.1.32
   ATP + choline => ADP + choline phosphate + H+  (cytoplasm)
   Genes: YALI0E16907g
   Evidence: PMID 10329685
   Note: Reaction included due to orthology with S. cerevisiae gene, added by getModelFromHomology

24. choline phosphate cytididyltransferase, EC 2.7.7.15
   choline phosphate + CTP + H+ => CDP-choline + diphosphate  (cytoplasm)
   Genes: YALI0D18271g
   Note: Reaction included due to orthology and bidirectional BLAST with S. cerevisiae gene, added by getModelFromHomology

25. phosphatidylserine decarboxylase, EC 4.1.1.65
   H+ + phosphatidyl-L-serine => CO2 + phosphatidylethanolamine  (mitochondrial membrane)
   Genes: YALI0D21604g
   Note: Reaction included due to bidirectional BLAST with S. cerevisiae gene, collapsed lipid metabolism

26. phosphatidylserine decarboxylase, EC 4.1.1.65
   H+ + phosphatidyl-L-serine => CO2 + phosphatidylethanolamine  (Golgi membrane)
   Genes: YALI0D03480g
   Note: Reaction included due to bidirectional BLAST with S. cerevisiae gene, collapsed lipid metabolism

27. phosphatidylserine decarboxylase, EC 4.1.1.65
   H+ + phosphatidyl-L-serine => CO2 + phosphatidylethanolamine  (vacuolar membrane)
   Genes: YALI0D03480g
   Note: Reaction included due to bidirectional BLAST with S. cerevisiae gene, collapsed lipid metabolism

28. phospholipase D
   H2O + phosphatidylcholine => choline + H+ + phosphatidate  (cell envelope)
   Genes: YALI0E18898g
   Note: Reaction included due to bidirectional BLAST with S. cerevisiae gene, collapsed lipid metabolism

29. DAG kinase, EC 2.7.1.174
   CTP + diglyceride => H+ + CDP + phosphatidate  (endoplasmic reticulum membrane)
   Genes: YALI0F19052g
   Evidence: PMID 22345606
   Note: Reaction included due to bidirectional BLAST with S. cerevisiae gene, collapsed lipid metabolism

30. CDP-diacylglycerol synthase, EC 2.7.7.41
   H+ + CTP + phosphatidate <=> diphosphate + CDP-diacylglycerol  (endoplasmic reticulum membrane)
   Genes: YALI0E14443g
   Note: Reaction included due to bidirectional BLAST with S. cerevisiae gene, collapsed lipid metabolism

31. phosphatidylinositol synthase, EC 2.7.8.11
   myo-inositol + CDP-diacylglycerol => H+ + CMP + 1-phosphatidyl-1D-myo-inositol  (endoplasmic reticulum membrane)
   Genes: YALI0F20328g
   Note: Reaction included due to bidirectional BLAST with S. cerevisiae gene, collapsed lipid metabolism

32. PS synthase, EC 2.7.8.8
   L-serine + CDP-diacylglycerol => H+ + CMP + phosphatidyl-L-serine  (endoplasmic reticulum membrane)
   Genes: YALI0D08514g
   Note: Reaction included due to bidirectional BLAST with S. cerevisiae gene, collapsed lipid metabolism

33. PC phospholipase B, EC 3.1.1.5
   H2O + phosphatidylcholine => H+ + 1-acylglycerophosphocholine + fatty acid  (cell envelope)
   Genes: YALI0E16060g or YALI0D08206g or YALI0B01771g or YALI0E22462g
   Evidence: PMID 22345606
   Note: Reaction included due to bidirectional BLAST with S. cerevisiae gene, collapsed lipid metabolism

34. LPC phospholipase B, EC 3.1.1.5
   H2O + 1-acylglycerophosphocholine => H+ + sn-glycero-3-phosphocholine + fatty acid  (cell envelope)
   Genes: YALI0E16060g or YALI0D08206g or YALI0B01771g or YALI0E22462g
   Evidence: PMID 22345606
   Note: Reaction included due to bidirectional BLAST with S. cerevisiae gene, collapsed lipid metabolism

35. PE phospholipase B, EC 3.1.1.5
   H2O + phosphatidylethanolamine => H+ + fatty acid + 1-acylglycerophosphoethanolamine  (cell envelope)
   Genes: YALI0E16060g or YALI0D08206g or YALI0B01771g or YALI0E22462g
   Evidence: PMID 22345606
   Note: Reaction included due to bidirectional BLAST with S. cerevisiae gene, collapsed lipid metabolism

36. LPE phospholipase B, EC 3.1.1.5
   H2O + 1-acylglycerophosphoethanolamine => H+ + sn-glycero-3-phosphoethanolamine + fatty acid  (cell envelope)
   Genes: YALI0E16060g or YALI0D08206g or YALI0B01771g or YALI0E22462g
   Evidence: PMID 22345606
   Note: Reaction included due to bidirectional BLAST with S. cerevisiae gene, collapsed lipid metabolism

37. PS phospholipase B, EC 3.1.1.5
   H2O + phosphatidyl-L-serine => H+ + fatty acid + 1-acylglycerophosphoserine  (cell envelope)
   Genes: YALI0E16060g or YALI0D08206g or YALI0B01771g or YALI0E22462g
   Evidence: PMID 22345606
   Note: Reaction included due to bidirectional BLAST with S. cerevisiae gene, collapsed lipid metabolism

38. LPS phospholipase B, EC 3.1.1.5
   H2O + 1-acylglycerophosphoserine => H+ + sn-glycero-3-phosphoserine + fatty acid  (cell envelope)
   Genes: YALI0E16060g or YALI0D08206g or YALI0B01771g or YALI0E22462g
   Evidence: PMID 22345606
   Note: Reaction included due to bidirectional BLAST with S. cerevisiae gene, collapsed lipid metabolism

39. PI phospholipase B, EC 3.1.1.5
   H2O + 1-phosphatidyl-1D-myo-inositol => H+ + fatty acid + 1-acylglycerophosphoinositol  (cell envelope)
   Genes: YALI0E16060g or YALI0D08206g or YALI0B01771g or YALI0E22462g
   Evidence: PMID 22345606
   Note: Reaction included due to bidirectional BLAST with S. cerevisiae gene, collapsed lipid metabolism

40. LPI phospholipase B, EC 3.1.1.5
   H2O + 1-acylglycerophosphoinositol => H+ + 1-(sn-glycero-3-phospho)-1D-myo-inositol + fatty acid  (cell envelope)
   Genes: YALI0E16060g or YALI0D08206g or YALI0B01771g or YALI0E22462g
   Evidence: PMID 22345606
   Note: Reaction included due to bidirectional BLAST with S. cerevisiae gene, collapsed lipid metabolism

41. DGPP phosphatase, EC 3.1.3.4, 3.1.3.81
   H2O + 1,2-diacylglycerol 3-diphosphate => phosphate + H+ + phosphatidate  (vacuolar membrane)
   Genes: YALI0B14531g
   Evidence: PMID 22345606
   Note: Reaction included due to bidirectional BLAST with S. cerevisiae gene, collapsed lipid metabolism

42. lysoPA phosphatase, vacuolar membrane, EC 3.1.3.4, 3.1.3.81
   H2O + 1-acyl-sn-glycerol 3-phosphate => phosphate + 1-monoglyceride  (vacuolar membrane)
   Genes: YALI0B14531g
   Evidence: PMID 22345606
   Note: Reaction included due to bidirectional BLAST with S. cerevisiae gene, collapsed lipid metabolism

43. PC phospholipase A2, lipid particle, EC 3.1.1.3
   H2O + phosphatidylcholine => H+ + fatty acid + 1-acylglycerophosphocholine  (lipid particle)
   Genes: YALI0F10010g
   Evidence: PMID 22345606
   Note: Reaction included due to bidirectional BLAST with S. cerevisiae gene, collapsed lipid metabolism

44. PE phospholipase A2, lipid particle, EC 3.1.1.3
   H2O + phosphatidylethanolamine => H+ + fatty acid + 1-acylglycerophosphoethanolamine  (lipid particle)
   Genes: YALI0F10010g
   Evidence: PMID 22345606
   Note: Reaction included due to bidirectional BLAST with S. cerevisiae gene, collapsed lipid metabolism

45. glycerol-3-phosphate dehydrogenase (fad), EC 1.1.5.3
   FAD + glycerol 3-phosphate => dihydroxyacetone phosphate + FADH2  (mitochondrion)
   Genes: YALI0B13970g
   Note: Reaction included due to orthology and bidirectional BLAST with S. cerevisiae gene, added by getModelFromHomology

46. glycerol-3-phosphate dehydrogenase (NAD), EC 1.1.1.8
   dihydroxyacetone phosphate + H+ + NADH => glycerol 3-phosphate + NAD  (mitochondrion)
   Genes: YALI0B02948g
   Note: Reaction included due to orthology and bidirectional BLAST with S. cerevisiae gene, added by getModelFromHomology